Path2Models BMID000000140902: Cyanoamino acid metabolism
Organism: Halorhabdus utahensis (strain DSM 12940 / JCM 11049 / AX-2)
10 reactions and 14 genes.
The model assigns no subsystems; reactions are grouped by the KEGG pathway of their KEGG reaction, so a group may be only a fragment of its pathway. Arrows are two-way because the pipeline did not curate directions.

1. 5,10-Methylenetetrahydrofolate:glycine hydroxymethyltransferase (MNXR2619_i), EC 2.1.2.1
   (6R)-5,10-methylenetetrahydrofolate + H2O + glycine <=> L-serine + (6S)-5,6,7,8-tetrahydrofolate  (intracellular)
   Genes: glyA [Huta_2245] or glyA [Huta_2947] or MetaCyc_GH3V_2280_MONOMER or MetaCyc_GH3V_2998_MONOMER
   KEGG R00945

2. (5-Glutamyl)-peptide:amino-acid 5-glutamyltransferase (MNXR41383_i), EC 2.3.2.2
   H2O + gamma-Glutamyl-beta-cyanoalanine <=> H(+) + 3-cyano-L-alaninate + L-glutamate  (intracellular)
   Genes: HUTA_RS09255 [Huta_1894]
   KEGG R03970

3. gamma-Glutamyl-beta-aminopropiononitrile amidohydrolase (MNXR59575_i), EC 2.3.2.2
   H2O + gamma-glutamyl-beta-aminopropiononitrile <=> β-aminopropionitrile + L-glutamate  (intracellular)
   Genes: HUTA_RS09255 [Huta_1894]
   KEGG R03971

4. RXN-5341.c (MNXR22682_i), EC 3.2.1.21
   H2O + linamarin <=> beta-D-glucose + 2-hydroxy-2-methylpropanenitrile  (intracellular)
   Genes: HUTA_RS00750 [Huta_0155] or HUTA_RS04245 [Huta_0867] or bglX [Huta_1047] or HUTA_RS05675 [Huta_1163] or HUTA_RS06685 [Huta_1370] or HUTA_RS07835 [Huta_1607] or HUTA_RS13885 [Huta_2836] or MetaCyc_GH3V_1390_MONOMER
   KEGG R10040

5. RXN-9674.c (MNXR23958_i), EC 3.2.1.21
   beta-D-glucose + (2R)-2-hydroxy-2-methylbutanenitrile <=> lotaustralin + H2O  (intracellular)
   Genes: HUTA_RS00750 [Huta_0155] or HUTA_RS04245 [Huta_0867] or bglX [Huta_1047] or HUTA_RS05675 [Huta_1163] or HUTA_RS06685 [Huta_1370] or HUTA_RS07835 [Huta_1607] or HUTA_RS13885 [Huta_2836] or MetaCyc_GH3V_1390_MONOMER
   KEGG R10039

6. RXN-9588.c (MNXR12066_i), EC 3.2.1.-, 3.2.1.21
   H2O + dhurrin <=> beta-D-glucose + (S)-4-hydroxymandelonitrile  (intracellular)
   Genes: HUTA_RS00750 [Huta_0155] or HUTA_RS04245 [Huta_0867] or bglX [Huta_1047] or HUTA_RS05675 [Huta_1163] or HUTA_RS06685 [Huta_1370] or HUTA_RS07835 [Huta_1607] or HUTA_RS13885 [Huta_2836]
   KEGG R10035

7. amygdalin beta-glucosidase (MNXR8496_i), EC 3.2.1.117, 3.2.1.21
   H2O + (R)-amygdalin <=> (R)-prunasin + D-glucopyranose  (intracellular)
   Genes: HUTA_RS00750 [Huta_0155] or HUTA_RS04245 [Huta_0867] or bglX [Huta_1047] or HUTA_RS05675 [Huta_1163] or HUTA_RS06685 [Huta_1370] or HUTA_RS07835 [Huta_1607] or HUTA_RS13885 [Huta_2836]
   KEGG R02985

8. (R)-Prunasin beta-D-glucohydrolase (MNXR8497_i), EC 3.2.1.118, 3.2.1.21
   H2O + (R)-prunasin <=> mandelonitrile + D-glucopyranose  (intracellular)
   Genes: HUTA_RS00750 [Huta_0155] or HUTA_RS04245 [Huta_0867] or bglX [Huta_1047] or HUTA_RS05675 [Huta_1163] or HUTA_RS06685 [Huta_1370] or HUTA_RS07835 [Huta_1607] or HUTA_RS13885 [Huta_2836]
   KEGG R02558

9. L-aspartate:ammonia ligase (AMP-forming) (MNXR844_i), EC 6.3.1.1, 6.3.5.4
   H(+) + diphosphate(3-) + AMP + L-asparagine zwitterion <=> NH4(+) + ATP + L-aspartate(1-)  (intracellular)
   Genes: HUTA_RS03585 [Huta_0732] or MetaCyc_GH3V_742_MONOMER
   KEGG R00483

10. L-Asparagine amidohydrolase (MNXR842_i), EC 3.5.1.1, 3.5.1.38, 3.5.5.4
   NH4(+) + L-aspartate(1-) <=> L-asparagine zwitterion + H2O  (intracellular)
   Genes: HUTA_RS03585 [Huta_0732]
   KEGG R00485